AGORA2 Salmonella enterica subsp enterica serovar Enteritidis str CDC 2010K 1747: Starch and sucrose metabolism
Organism: Salmonella enterica subsp enterica serovar Enteritidis str CDC 2010K 1747
20 reactions and 13 genes.

1. Amylomaltase (maltotriose), EC 2.4.1.25
   Maltose + maltotriose => D-glucose + Maltotetraose  (cytosol)
   Genes: SEEE1747_RS40175
   MetaNetX MNXR94163

2. beta-glucosidase (methyl-alpha-D-glucoside), EC 3.2.1.21
   H2O + alpha-Methyl-D-glucoside <=> D-glucose + methanol  (cytosol)
   Genes: SEEE1747_RS31390
   MetaNetX MNXR94312

3. beta-glucosidase, EC 3.2.1.21
   H2O + beta-Methylglucoside <=> D-glucose + methanol  (cytosol)
   Genes: SEEE1747_RS31390
   MetaNetX MNXR94313

4. Amylomaltase (maltotetraose), EC 2.4.1.25
   Maltose + Maltotetraose => D-glucose + maltopentaose  (cytosol)
   Genes: SEEE1747_RS40175
   MetaNetX MNXR94164

5. Amylomaltase (maltopentaose), EC 2.4.1.25
   Maltose + maltopentaose => D-glucose + Maltohexaose  (cytosol)
   Genes: SEEE1747_RS40175
   MetaNetX MNXR94165

6. Amylomaltase (maltohexaose), EC 2.4.1.25
   Maltose + Maltohexaose => D-glucose + maltoheptaose  (cytosol)
   Genes: SEEE1747_RS40175
   MetaNetX MNXR94166

7. Maltodextrin phosphorylase (maltoheptaose), EC 2.4.1.1
   maltoheptaose + phosphate <=> D-Glucose 1-phosphate + Maltohexaose  (cytosol)
   Genes: SEEE1747_RS40170
   MetaNetX MNXR39736

8. Glucose-1-phosphate cytidylyltransferase (EC 2.7.7.33)
   CTP + D-Glucose 1-phosphate + H+ <=> CDPglucose + Diphosphate  (cytosol)
   Genes: SEEE1747_RS28595
   MetaNetX MNXR71287

9. Maltodextrin phosphorylase (maltopentaose), EC 2.4.1.1
   maltopentaose + phosphate <=> D-Glucose 1-phosphate + Maltotetraose  (cytosol)
   Genes: SEEE1747_RS40170
   MetaNetX MNXR83380

10. Maltodextrin phosphorylase (maltohexaose), EC 2.4.1.1
   Maltohexaose + phosphate <=> D-Glucose 1-phosphate + maltopentaose  (cytosol)
   Genes: SEEE1747_RS40170
   MetaNetX MNXR39735

11. 1,4-beta-D-Glucan glucohydrolase, EC 3.2.1.21
   cellobiose + H2O => 2 D-glucose  (cytosol)
   Genes: SEEE1747_RS31390
   MetaNetX MNXR6106

12. glycogen synthase (ADPGlc), EC 2.4.1.21
   ADP alpha-D-glucoside(2-) => ADP + Glycogen + H+  (cytosol)
   Genes: SEEE1747_RS40070
   MetaNetX MNXR80378

13. glycogen phosphorylase
   Glycogen + phosphate => D-Glucose 1-phosphate  (cytosol)
   Genes: SEEE1747_RS40170 or SEEE1747_RS40075
   MetaNetX MNXR93939

14. Alpha-Glucosidase, EC 3.2.1.20
   H2O + Maltose => 2 D-glucose  (cytosol)
   Genes: SEEE1747_RS30600
   KEGG R00028; MetaNetX MNXR101350

15. maltose-6-phosphate hydrolase, EC 3.2.1.122
   H2O + Maltose 6-phosphate => D-Glucose 6-phosphate + D-glucose  (cytosol)
   MetaNetX MNXR93691

16. alpha,alpha-trehalose-phosphate synthase (UDP-forming), EC 2.4.1.15
   D-Glucose 6-phosphate + UDPglucose => H+ + alpha,alpha-Trehalose 6-phosphate + UDP  (cytosol)
   Genes: SEEE1747_RS34505
   MetaNetX MNXR69996

17. trehalose-6-phosphate hydrolase, EC 3.2.1.93
   H2O + alpha,alpha-Trehalose 6-phosphate => D-Glucose 6-phosphate + D-glucose  (cytosol)
   Genes: SEEE1747_RS42465
   MetaNetX MNXR93690

18. trehalose-phosphatase, EC 3.1.3.12
   H2O + alpha,alpha-Trehalose 6-phosphate => phosphate + Trehalose  (cytosol)
   Genes: SEEE1747_RS34500
   MetaNetX MNXR5121

19. Alpha, Alpha-Trehalase, EC 3.2.1.28
   H2O + Trehalose => 2 D-glucose  (cytosol)
   Genes: SEEE1747_RS35260 or SEEE1747_RS39740
   KEGG R06103; MetaNetX MNXR95163

20. maltose O-acetyltransferase, EC 2.3.1.79
   Acetyl-CoA + Maltose <=> Acetyl-maltose + CoA  (cytosol)
   Genes: SEEE1747_RS30255
   MetaNetX MNXR3392

Genes: SEEE1747_RS40175, SEEE1747_RS31390, SEEE1747_RS28595, SEEE1747_RS40170, SEEE1747_RS40075, SEEE1747_RS40070, SEEE1747_RS30600, SEEE1747_RS30255, SEEE1747_RS42465, SEEE1747_RS34500, SEEE1747_RS34505, SEEE1747_RS35260, SEEE1747_RS39740